Reactions with no subsystem in Escherichia coli 2872800
Subsystem of AGORA2 Escherichia coli 2872800, a genome-scale metabolic model of Escherichia coli 2872800, version 2.01. It holds 39 reactions and 18 genes.

1. ATP synthase (four protons for one ATP), periplasmatic (ATPS4pp)
   ADP [cytosol] + 4 H+ [periplasm] + phosphate [cytosol] → ATP [cytosol] + H2O [cytosol] + 3 H+ [cytosol]

2. cytochrome oxidase bd (ubiquinol-8: 2 protons), periplasmatic (CYTBDpp)
   2 H+ [cytosol] + 0.5 O2 [cytosol] + Ubiquinol-8 [cytosol] → H2O [cytosol] + 2 H+ [periplasm] + Ubiquinone-8 [cytosol]

3. formate dehydrogenase (quinone-8: 2 protons), periplasmatic (FDH2pp)
   Formate [cytosol] + 3 H+ [cytosol] + Ubiquinone-8 [cytosol] → CO2 [cytosol] + 2 H+ [periplasm] + Ubiquinol-8 [cytosol]

4. FMNH2-dependent monooxygenase (FDMO), EC 1.14.14.5
   Reduced FMN + Isethionic acid + O2 → FMN + glycolaldehyde + H2O + H+ + Sulfite  (cytosol)
   Genes: WP_000055996.1 or EC2872800_RS17665

5. FMNH2-dependent monooxygenase (methanesulfonate) (FDMO2), EC 1.14.14.34, 1.14.14.5, 1.14.14.
   Reduced FMN + methanesulfonate + O2 → formaldehyde + FMN + H2O + H+ + Sulfite  (cytosol)
   Genes: WP_000055996.1 or EC2872800_RS17665

6. FMNH2-dependent monooxygenase (ethanesulfonate) (FDMO3)
   ethanesulfonate + Reduced FMN + O2 → Acetaldehyde + FMN + H2O + H+ + Sulfite  (cytosol)
   Genes: WP_000055996.1 or EC2872800_RS17665

7. FMNH2-dependent monooxygenase (butanesulfonate) (FDMO4), EC 1.14.14.5
   butanesulfonate + Reduced FMN + O2 → Butanal + FMN + H2O + H+ + Sulfite  (cytosol)
   Genes: WP_000055996.1 or EC2872800_RS17665

8. FMN-dependent monooxygenase (hexanesulfonate) (FDMO5)
   Reduced FMN + hexanesulfonate + O2 → FMN + H2O + H+ + hexanal + Sulfite  (cytosol)
   Genes: EC2872800_RS17665 or WP_000055996.1

9. FMNH2-dependent monooxygenase (sulfoacetate) (FDMO6)
   Reduced FMN + O2 + sulfoacetate → FMN + glyoxylate + H2O + H+ + Sulfite  (cytosol)
   Genes: EC2872800_RS17665 or WP_000055996.1

10. Fe2 NAD oxidoreductase (FE2DH)
   2 Fe2+ + H+ + NAD+ ⇌ 2 Fe3+ + NADH  (cytosol)
   Genes: EC2872800_RS18310

11. bio1
   0.0079397 10-Formyltetrahydrofolate + 0.0079397 2-Demethylmenaquinone 8 + 0.0079397 5-Methyltetrahydrofolate + 0.0079397 acyl carrier protein + 0.0018061 Peptidoglycan polymer (n subunits) + 0.0079397 Adenosylcobalamin + 0.26756 L-alanine + 0.0079397 S-Adenosyl-L-methionine + 0.1934 L-arginine + 0.14833 L-asparagine + 0.14833 L-aspartate + 41.2914 ATP + 0.0079397 calcium(2+) + 0.0079397 Chloride + 0.0085871 cardiolipin (tetraoctadecanoyl, n-C18:0) + 0.0085871 cardiolipin (14-methyl-hexadecanoyl, anteiso-C17) + 0.0085871 cardiolipin (15-methyl-hexadecanoyl, iso-C17) + 0.0079397 CoA + 0.0079397 Co2+ + 0.025039 core oligosaccharide lipid A + 0.026124 CTP + 0.0079397 Cu2+ + 0.056954 L-cysteine + 0.013275 dATP + 0.013598 dCTP + 0.013598 dGTP + DNA replication + 0.013275 dTTP + 0.0079397 FAD + 0.0079397 Fe2+ + 0.0079397 Fe3+ + 0.261 L-glutamine + 0.261 L-glutamate + 0.40933 Glycine + 0.0079397 Reduced glutathione + 0.042403 GTP + 41.257 H+ + 0.081948 L-histidine + 0.27043 L-isoleucine + 0.0079397 potassium + 0.02504 KDO(2)-lipid IV(A) with laurate + 0.34746 L-leucine + 0.3237 L-lysine + 0.1135 L-methionine + 0.0079397 magnesium + 0.0079397 Mn2+ + 0.0079397 Menaquinone 8 + 0.0079397 NAD+ + 0.0079397 NADP+ + 0.0085871 phosphatidylethanolamine (dioctadecanoyl, n-C18:0) + 0.0085871 Phosphatidylethanolamine (14-methyl-hexadecanoyl, anteiso-C17) + 0.0085871 Phosphatidylethanolamine (15-methyl-hexadecanoyl, iso-C17) + 0.0085871 Phosphatidylglycerol (dioctadecanoyl, n-C18:0) + 0.0085871 Phosphatidylglycerol (14-methyl-hexadecanoyl, anteiso-C17) + 0.0085871 Phosphatidylglycerol (15-methyl-hexadecanoyl, iso-C17) + 0.17619 L-phenylalanine + 0.0079397 Protoheme + 0.16103 L-proline + Protein biosynthesis + 0.0079397 Putrescine + 0.0079397 Pyridoxal 5-phosphate + 0.0079397 Ubiquinone-8 + 0.0079397 Riboflavin + RNA transcription + 0.21675 L-serine + 0.0079397 Siroheme + 0.0079397 sulfate + 0.0079397 Spermidine + 0.0079397 5,6,7,8-Tetrahydrofolate + 0.0079397 Thiamine diphosphate + 0.18684 L-threonine + 0.054496 L-tryptophan + 0.11104 L-tyrosine + 0.0018061 Undecaprenyl diphosphate + 0.028225 UTP + 0.30772 L-valine + 0.0079397 Zinc → 0.0072242 Peptidoglycan polymer (n-1 subunits) + 41.257 ADP + 0.0079397 apoprotein + Produced biomass + 0.0079397 Cobinamide + 0.0079397 5,6-Dimethylbenzimidazole + 45.354 H2O + 41.2491 phosphate + 0.18489 Diphosphate  (cytosol)

12. flavin reductase (NAD) (FLVRx), EC 1.5.1.36, 1.5.1.41
   H+ + NADH + Riboflavin → NAD+ + Reduced riboflavin  (cytosol)
   Genes: EC2872800_RS19735

13. frdo (FRDO), EC 1.18.1.2
   Reduced ferredoxin + NADP+ → Oxidized ferredoxin + H+ + NADPH  (cytosol)
   Genes: EC2872800_RS02470 or WP_000796320.1 or WP_001287035.1

14. hydrogen:ferredoxin oxidoreductase (HYD4), EC 1.12.7.2
   Reduced ferredoxin → Oxidized ferredoxin + Hydrogen  (cytosol)

15. hydrogenase (ubiquinone-8: 2 protons), periplasmatic (HYD1pp)
   Hydrogen [cytosol] + 2 H+ [cytosol] + Ubiquinone-8 [cytosol] → 2 H+ [periplasm] + Ubiquinol-8 [cytosol]

16. Hydrogenase (menaquinone8: 2 protons), periplasmatic (HYD2pp)
   Hydrogen [cytosol] + 2 H+ [cytosol] + Menaquinone 8 [cytosol] → 2 H+ [periplasm] + Menaquinol 8 [cytosol]

17. Cytochrome oxidase, proton pump (Menaquinol), periplasmatic (CYOmqpp)
   4 H+ [cytosol] + Menaquinol 8 [cytosol] + 0.5 O2 [cytosol] → H2O [cytosol] + 4 H+ [periplasm] + Menaquinone 8 [cytosol]

18. NADH dehydrogenase (menaquinone-8 & 0 protons) (NADH10), EC 1.6.5.3
   H+ + Menaquinone 8 + NADH → Menaquinol 8 + NAD+  (cytosol)
   Genes: EC2872800_RS16860 or WP_000211045.1

19. cytochrome oxidase bd (menaquinol-8: 2 protons), periplasmatic (CYTBD2pp)
   2 H+ [cytosol] + Menaquinol 8 [cytosol] + 0.5 O2 [cytosol] → H2O [cytosol] + 2 H+ [periplasm] + Menaquinone 8 [cytosol]

20. Dimethyl sulfoxide reductase (Menaquinol 8) (DMSOR1), EC 1.8.5.3
   Dimethyl sulfoxide + Menaquinol 8 → Dimethyl sulfide + H2O + Menaquinone 8  (cytosol)
   Genes: EC2872800_RS17875 and EC2872800_RS17870 and EC2872800_RS17865

21. Dimethyl sulfoxide reductase (Menaquinol), periplasmatic (DMSORmqpp)
   Dimethyl sulfoxide [periplasm] + Menaquinol 8 [cytosol] → Dimethyl sulfide [periplasm] + H2O [periplasm] + Menaquinone 8 [cytosol]

22. Ammonia-forming cytochrome c nitrite reductase, periplasmic (Menaquinol), periplasmatic (NO2rPmqpp)
   2 H+ [periplasm] + 3 Menaquinol 8 [cytosol] + Nitrite [periplasm] → 2 H2O [periplasm] + 3 Menaquinone 8 [cytosol] + Ammonium [periplasm]

23. Nitrate reductase (Menaquinol-8), periplasmatic (NO3R2pp)
   2 H+ [cytosol] + Menaquinol 8 [cytosol] + Nitrate [cytosol] → H2O [cytosol] + 2 H+ [periplasm] + Menaquinone 8 [cytosol] + Nitrite [cytosol]

24. Cytochrome c nitrite reductase (NTRIR5), EC 1.7.2.2
   6 Ferricytochrome c + 2 H2O + Ammonium ⇌ 6 Ferrocytochrome C + 8 H+ + Nitrite  (cytosol)
   Genes: EC2872800_RS01745

25. Respiratory nitrate reductase, periplasmic (Menaquinol), periplasmatic (NO3rPmqpp)
   Menaquinol 8 [cytosol] + Nitrate [periplasm] → H2O [periplasm] + Menaquinone 8 [cytosol] + Nitrite [periplasm]

26. Ammonia-forming cytochrome c nitrite reductase, periplasmic (Ubiquinol), periplasmatic (NO2rPuqpp)
   2 H+ [periplasm] + Nitrite [periplasm] + 3 Ubiquinol-8 [cytosol] → 2 H2O [periplasm] + Ammonium [periplasm] + 3 Ubiquinone-8 [cytosol]

27. Trimethylamine N-oxide reductase (menaquinol 8) (TMAOR1), EC 1.6.6.9
   H+ + Menaquinol 8 + Trimethylamine N-oxide → H2O + Menaquinone 8 + trimethylamine  (cytosol)
   Genes: EC2872800_RS17875 and EC2872800_RS17865 and EC2872800_RS17870

28. Trimethylamine N-oxide reductase menaquinol 8 (extracellular) irreversible, periplasmatic (TMAOR1epp)
   H+ [periplasm] + Menaquinol 8 [cytosol] + Trimethylamine N-oxide [periplasm] → H2O [periplasm] + Menaquinone 8 [cytosol] + trimethylamine [periplasm]

29. Trimethylamine N-oxide reductase demethylmenaquinol 8 (extracellular), periplasmatic (TMAOR2epp)
   2-Demethylmenaquinol 8 [cytosol] + H+ [periplasm] + Trimethylamine N-oxide [periplasm] ⇌ 2-Demethylmenaquinone 8 [cytosol] + H2O [periplasm] + trimethylamine [periplasm]

30. Hydrogenase (Demethylmenaquinone-8: 2 protons) (HYD3), EC 1.12.99.6
   2-Demethylmenaquinone 8 + Hydrogen → 2-Demethylmenaquinol 8  (cytosol)
   Genes: (EC2872800_RS17485 or EC2872800_RS06815) and (EC2872800_RS06830 or EC2872800_RS17480)

31. Dimethyl sulfoxide reductase (Demethylmenaquinol 8) (DMSOR2), EC 1.8.5.3
   2-Demethylmenaquinol 8 + Dimethyl sulfoxide → 2-Demethylmenaquinone 8 + Dimethyl sulfide + H2O  (cytosol)
   Genes: EC2872800_RS17870 and EC2872800_RS17865 and EC2872800_RS17875

32. NADH dehydrogenase (demethylmenaquinone-8 & 0 protons) (NADH9), EC 1.6.5.3
   2-Demethylmenaquinone 8 + H+ + NADH → 2-Demethylmenaquinol 8 + NAD+  (cytosol)
   Genes: WP_000211045.1 or EC2872800_RS16860

33. Dimethyl sulfoxide reductase (2-demethylmenaquinone), periplasmatic (DMSORdmqpp)
   2-Demethylmenaquinol 8 [cytosol] + Dimethyl sulfoxide [periplasm] → 2-Demethylmenaquinone 8 [cytosol] + Dimethyl sulfide [periplasm] + H2O [periplasm]

34. Trimethylamine N-oxide reductase (demethylmenaquinol 8) (TMAOR2), EC 1.6.6.9
   2-Demethylmenaquinol 8 + H+ + Trimethylamine N-oxide → 2-Demethylmenaquinone 8 + H2O + trimethylamine  (cytosol)
   Genes: EC2872800_RS17875 and EC2872800_RS17865 and EC2872800_RS17870

35. NADH dehydrogenase (ubiquinone-8 ) (NADH5), EC 1.6.5.3
   H+ + NADH + Ubiquinone-8 → NAD+ + Ubiquinol-8  (cytosol)
   Genes: WP_000211045.1 or EC2872800_RS16860

36. NADH dehydrogenase (ubiquinone-8 & 3.5 protons), periplasmatic (NADH6pp)
   4.5 H+ [cytosol] + NADH [cytosol] + Ubiquinone-8 [cytosol] → 3.5 H+ [periplasm] + NAD+ [cytosol] + Ubiquinol-8 [cytosol]

37. Nitrate reductase (Ubiquinol-8), periplasmatic (NO3R1pp)
   2 H+ [cytosol] + Nitrate [cytosol] + Ubiquinol-8 [cytosol] → H2O [cytosol] + 2 H+ [periplasm] + Nitrite [cytosol] + Ubiquinone-8 [cytosol]

38. Respiratory nitrate reductase, periplasmic (Ubiquinol), periplasmatic (NO3rPuqpp)
   Nitrate [periplasm] + Ubiquinol-8 [cytosol] → H2O [periplasm] + Nitrite [periplasm] + Ubiquinone-8 [cytosol]

39. sn-glycerol 3-phosphate:quinone oxidoreductase (SNG3PQOR)
   Glycerol 3-phosphate + Chinone ⇌ Dihydroxyacetone phosphate + Hydroquinone  (cytosol)
   Genes: WP_001489072.1

Genes: EC2872800_RS17875, EC2872800_RS17870, EC2872800_RS17865, WP_000055996.1, EC2872800_RS17665, EC2872800_RS18310, EC2872800_RS19735, EC2872800_RS02470, WP_000796320.1, WP_001287035.1, EC2872800_RS17485, EC2872800_RS06815, EC2872800_RS06830, EC2872800_RS17480, EC2872800_RS16860, WP_000211045.1, EC2872800_RS01745, WP_001489072.1